SRR9206088.asm1 (Gibbons-Lab/2021_microbiome_course_data): Tyrosine, Tryptophan, and Phenylalanine Metabolism
Organism: an organism or community that the file does not name
18 reactions and 16 genes.
The model file names no subsystems; reactions are grouped by the subsystem or pathway that their identifiers have in BiGG, VMH, KEGG or MetaCyc, so a group may be only a fragment of its pathway.

1. 3-deoxy-D-arabino-heptulosonate 7-phosphate synthetase, EC 2.5.1.54
   D-Erythrose 4-phosphate + H2O + Phosphoenolpyruvate → 2-Dehydro-3-deoxy-D-arabino-heptonate 7-phosphate + Phosphate  (cytosol)
   Genes: k141_22_241
   Rhea 14717, 14718; KEGG R01826; MetaNetX MNXR97218

2. 3-dehydroquinate synthase, EC 4.2.3.4
   2-Dehydro-3-deoxy-D-arabino-heptonate 7-phosphate → 3-Dehydroquinate + Phosphate  (cytosol)
   Genes: k141_17_126
   Rhea 21968, 21969; KEGG R03083; MetaNetX MNXR97447

3. 3-dehydroquinate dehydratase, irreversible, EC 4.2.1.10
   3-Dehydroquinate → 3-Dehydroshikimate + H2O  (cytosol)
   Genes: k141_17_126 or k141_36_310 or k141_8_56
   Rhea 21096, 21097; KEGG R03084; MetaNetX MNXR97449

4. Shikimate dehydrogenase, EC 1.1.1.25, 1.1.1.282
   3-Dehydroshikimate + H+ + Nicotinamide adenine dinucleotide phosphate - reduced ⇌ Nicotinamide adenine dinucleotide phosphate + Shikimate  (cytosol)
   Genes: k141_17_126 or k141_62_40
   Rhea 17737, 17738; KEGG R02413; MetaNetX MNXR104378

5. Shikimate kinase, EC 2.7.1.71
   ATP + Shikimate → ADP + H+ + Shikimate 5-phosphate  (cytosol)
   Genes: k141_17_126 or k141_44_174
   Rhea 13121, 13122; KEGG R02412; MetaNetX MNXR104379

6. 3-phosphoshikimate 1-carboxyvinyltransferase, EC 2.5.1.19
   Phosphoenolpyruvate + Shikimate 5-phosphate ⇌ 5-O-(1-Carboxyvinyl)-3-phosphoshikimate + Phosphate  (cytosol)
   Genes: k141_17_126 or k141_8_18
   Rhea 21256, 21257; KEGG R03460; MetaNetX MNXR103226

7. Chorismate synthase, EC 4.2.3.5
   5-O-(1-Carboxyvinyl)-3-phosphoshikimate → Chorismate + Phosphate  (cytosol)
   Genes: k141_8_17
   Rhea 21020, 21021; KEGG R01714; MetaNetX MNXR96709

8. Chorismate mutase, EC 5.4.99.5
   Chorismate → Prephenate  (cytosol)
   Genes: k141_22_241 or k141_22_242
   Rhea 13897, 13898; KEGG R01715; MetaNetX MNXR96708

9. Prephenate dehydrogenase, EC 1.3.1.12
   Nicotinamide adenine dinucleotide + Prephenate → 3-(4-Hydroxyphenyl)pyruvate + CO2 + Nicotinamide adenine dinucleotide - reduced  (cytosol)
   Genes: k141_8_18 or k141_9_51
   Rhea 13869, 13870; KEGG R01728; MetaNetX MNXR103121

10. Tyrosine transaminase, EC 2.6.1.1, 2.6.1.5, 2.6.1.57, 2.6.1.9
   2-Oxoglutarate + L-Tyrosine ⇌ 3-(4-Hydroxyphenyl)pyruvate + L-Glutamate  (cytosol)
   Genes: k141_23_145 or k141_44_30 or k141_58_24 or k141_58_40
   Rhea 15093, 15094; KEGG R00734; MetaNetX MNXR105000

11. Phenylalanine transaminase, EC 2.6.1.1, 2.6.1.5, 2.6.1.57, 2.6.1.9
   2-Oxoglutarate + L-Phenylalanine ⇌ L-Glutamate + Phenylpyruvate  (cytosol)
   Genes: k141_23_145 or k141_44_30 or k141_58_24 or k141_58_40
   Rhea 25152, 25153; KEGG R00694; MetaNetX MNXR126234

12. Prephenate dehydratase, EC 4.2.1.51, 4.2.1.91
   H+ + Prephenate → CO2 + H2O + Phenylpyruvate  (cytosol)
   Genes: k141_22_242
   Rhea 21648, 21649; KEGG R01373; MetaNetX MNXR126086

13. Anthranilate phosphoribosyltransferase, EC 2.4.2.18
   Anthranilate + 5-Phospho-alpha-D-ribose 1-diphosphate → Diphosphate + N-(5-Phospho-D-ribosyl)anthranilate  (cytosol)
   Rhea 11768, 11769; KEGG R01073; MetaNetX MNXR95842

14. Phosphoribosylanthranilate isomerase (irreversible), EC 5.3.1.24
   N-(5-Phospho-D-ribosyl)anthranilate → 1-(2-Carboxyphenylamino)-1-deoxy-D-ribulose 5-phosphate  (cytosol)
   Rhea 21540, 21541; KEGG R03509; MetaNetX MNXR103156

15. Indole-3-glycerol-phosphate synthase, EC 4.1.1.48
   1-(2-Carboxyphenylamino)-1-deoxy-D-ribulose 5-phosphate + H+ → C'-(3-Indolyl)-glycerol 3-phosphate + CO2 + H2O  (cytosol)
   Rhea 23476, 23477; KEGG R03508; MetaNetX MNXR100814

16. Tryptophan synthase (indoleglycerol phosphate), EC 4.2.1.20
   C'-(3-Indolyl)-glycerol 3-phosphate + L-Serine → Glyceraldehyde 3-phosphate + H2O + L-Tryptophan  (cytosol)
   Rhea 10532, 10533; KEGG R02722; MetaNetX MNXR104343

17. Tryptophanase (L-tryptophan), EC 4.1.99.1
   H2O + L-Tryptophan ⇌ Indole + Ammonium + Pyruvate  (cytosol)
   Genes: k141_36_195
   Rhea 19553, 19554; KEGG R00673; MetaNetX MNXR104941

18. Tryptophan synthase (indole), EC 4.2.1.122, 4.2.1.20
   Indole + L-Serine → H2O + L-Tryptophan  (cytosol)
   Genes: k141_62_68
   Rhea 26434, 26435; KEGG R00674; MetaNetX MNXR104946

Genes: k141_22_241, k141_22_242, k141_8_17, k141_17_126, k141_36_310, k141_8_56, k141_23_145, k141_44_30, k141_58_24, k141_58_40, k141_8_18, k141_9_51, k141_62_40, k141_44_174, k141_36_195, k141_62_68